Fatty acid biosynthesis - Weissella ceti WS105
KEGG pathway wci00061
Organism: Weissella ceti WS105 (Prokaryotes > Bacteria > Bacilli > Weissella)
Genes are placed on KEGG's reference pathway by orthology. The organism may not use every step.
Class: Metabolism > Lipid metabolism

Fatty acid biosynthesis, elongation (module M00083, complete in this genome)
1) Acetyl-[acyl-carrier protein] + Malonyl-[acyl-carrier protein] => Acetoacetyl-[acp]. Acetyl-[acyl-carrier protein] + Malonyl-[acyl-carrier protein] <=> Acetoacetyl-[acp] + CO2 + Acyl-carrier protein (R04355, EC 2.3.1.179). Catalysed by 3-oxoacyl-[acyl-carrier-protein] synthase II: WS105_0561.
2) Acetoacetyl-[acp] <=> (3R)-3-Hydroxybutanoyl-[acyl-carrier protein]. (3R)-3-Hydroxybutanoyl-[acyl-carrier protein] + NADP+ <=> Acetoacetyl-[acp] + NADPH + H+ (R04533, EC 1.1.1.100). Catalysed by 3-oxoacyl-[acyl-carrier protein] reductase: WS105_0562.
3) (3R)-3-Hydroxybutanoyl-[acyl-carrier protein] <=> But-2-enoyl-[acyl-carrier protein]. (3R)-3-Hydroxybutanoyl-[acyl-carrier protein] <=> But-2-enoyl-[acyl-carrier protein] + H2O (R04428, EC 4.2.1.59). Catalysed by 3-hydroxyacyl-[acyl-carrier-protein] dehydratase: WS105_0559, WS105_0569.
4) But-2-enoyl-[acyl-carrier protein] <=> Butyryl-[acp]. Butyryl-[acp] + NAD+ <=> But-2-enoyl-[acyl-carrier protein] + NADH + H+ (R04429, EC 1.3.1.9). Catalysed by enoyl-[acyl-carrier protein] reductase II: WS105_0565.
5) Butyryl-[acp] + Malonyl-[acyl-carrier protein] => 3-Oxohexanoyl-[acp]. Butyryl-[acp] + Malonyl-[acyl-carrier protein] <=> 3-Oxohexanoyl-[acp] + CO2 + Acyl-carrier protein (R04952, EC 2.3.1.179). Catalysed by 3-oxoacyl-[acyl-carrier-protein] synthase II: WS105_0561.
6) 3-Oxohexanoyl-[acp] <=> (3R)-3-Hydroxyhexanoyl-[acyl-carrier protein]. (3R)-3-Hydroxyhexanoyl-[acyl-carrier protein] + NADP+ <=> 3-Oxohexanoyl-[acp] + NADPH + H+ (R04953, EC 1.1.1.100). Catalysed by 3-oxoacyl-[acyl-carrier protein] reductase: WS105_0562.
7) (3R)-3-Hydroxyhexanoyl-[acyl-carrier protein] <=> trans-Hex-2-enoyl-[acp]. (3R)-3-Hydroxyhexanoyl-[acyl-carrier protein] <=> trans-Hex-2-enoyl-[acp] + H2O (R04954, EC 4.2.1.59). Catalysed by 3-hydroxyacyl-[acyl-carrier-protein] dehydratase: WS105_0559, WS105_0569.
8) trans-Hex-2-enoyl-[acp] <=> Hexanoyl-[acp]. Hexanoyl-[acp] + NAD+ <=> trans-Hex-2-enoyl-[acp] + NADH + H+ (R04955, EC 1.3.1.9). Catalysed by enoyl-[acyl-carrier protein] reductase II: WS105_0565.
9) Hexanoyl-[acp] + Malonyl-[acyl-carrier protein] => 3-Oxooctanoyl-[acp]. Hexanoyl-[acp] + Malonyl-[acyl-carrier protein] <=> 3-Oxooctanoyl-[acp] + CO2 + Acyl-carrier protein (R04957, EC 2.3.1.179). Catalysed by 3-oxoacyl-[acyl-carrier-protein] synthase II: WS105_0561.
10) 3-Oxooctanoyl-[acp] <=> (3R)-3-Hydroxyoctanoyl-[acyl-carrier protein]. (3R)-3-Hydroxyoctanoyl-[acyl-carrier protein] + NADP+ <=> 3-Oxooctanoyl-[acp] + NADPH + H+ (R04536, EC 1.1.1.100). Catalysed by 3-oxoacyl-[acyl-carrier protein] reductase: WS105_0562.
11) (3R)-3-Hydroxyoctanoyl-[acyl-carrier protein] <=> trans-Oct-2-enoyl-[acp]. (3R)-3-Hydroxyoctanoyl-[acyl-carrier protein] <=> trans-Oct-2-enoyl-[acp] + H2O (R04537, EC 4.2.1.59). Catalysed by 3-hydroxyacyl-[acyl-carrier-protein] dehydratase: WS105_0559, WS105_0569.
12) trans-Oct-2-enoyl-[acp] <=> Octanoyl-[acp]. Octanoyl-[acp] + NAD+ <=> trans-Oct-2-enoyl-[acp] + NADH + H+ (R04958, EC 1.3.1.9). Catalysed by enoyl-[acyl-carrier protein] reductase II: WS105_0565.
13) Octanoyl-[acp] + Malonyl-[acyl-carrier protein] => 3-Oxodecanoyl-[acp]. Octanoyl-[acp] + Malonyl-[acyl-carrier protein] <=> 3-Oxodecanoyl-[acp] + CO2 + Acyl-carrier protein (R04960, EC 2.3.1.179). Catalysed by 3-oxoacyl-[acyl-carrier-protein] synthase II: WS105_0561.
14) 3-Oxodecanoyl-[acp] <=> (3R)-3-Hydroxydecanoyl-[acyl-carrier protein]. (3R)-3-Hydroxydecanoyl-[acyl-carrier protein] + NADP+ <=> 3-Oxodecanoyl-[acp] + NADPH (R04534, EC 1.1.1.100). Catalysed by 3-oxoacyl-[acyl-carrier protein] reductase: WS105_0562.
15) (3R)-3-Hydroxydecanoyl-[acyl-carrier protein] <=> trans-Dec-2-enoyl-[acp]. (3R)-3-Hydroxydecanoyl-[acyl-carrier protein] <=> trans-Dec-2-enoyl-[acp] + H2O (R04535, EC 4.2.1.59). Catalysed by 3-hydroxyacyl-[acyl-carrier-protein] dehydratase: WS105_0559, WS105_0569.
16) trans-Dec-2-enoyl-[acp] <=> Decanoyl-[acp]. Decanoyl-[acp] + NAD+ <=> trans-Dec-2-enoyl-[acp] + NADH + H+ (R04961, EC 1.3.1.9). Catalysed by enoyl-[acyl-carrier protein] reductase II: WS105_0565.
17) Decanoyl-[acp] + Malonyl-[acyl-carrier protein] => 3-Oxododecanoyl-[acp]. Decanoyl-[acp] + Malonyl-[acyl-carrier protein] <=> 3-Oxododecanoyl-[acp] + CO2 + Acyl-carrier protein (R04963, EC 2.3.1.179). Catalysed by 3-oxoacyl-[acyl-carrier-protein] synthase II: WS105_0561.
18) 3-Oxododecanoyl-[acp] <=> (3R)-3-Hydroxydodecanoyl-[acyl-carrier protein]. (3R)-3-Hydroxydodecanoyl-[acyl-carrier protein] + NADP+ <=> 3-Oxododecanoyl-[acp] + NADPH + H+ (R04964, EC 1.1.1.100). Catalysed by 3-oxoacyl-[acyl-carrier protein] reductase: WS105_0562.
19) (3R)-3-Hydroxydodecanoyl-[acyl-carrier protein] <=> trans-Dodec-2-enoyl-[acp]. (3R)-3-Hydroxydodecanoyl-[acyl-carrier protein] <=> trans-Dodec-2-enoyl-[acp] + H2O (R04965, EC 4.2.1.59). Catalysed by 3-hydroxyacyl-[acyl-carrier-protein] dehydratase: WS105_0559, WS105_0569.
20) trans-Dodec-2-enoyl-[acp] <=> Dodecanoyl-[acyl-carrier protein]. Dodecanoyl-[acyl-carrier protein] + NAD+ <=> trans-Dodec-2-enoyl-[acp] + NADH + H+ (R04724, EC 1.3.1.9). Catalysed by enoyl-[acyl-carrier protein] reductase II: WS105_0565.
21) Dodecanoyl-[acyl-carrier protein] + Malonyl-[acyl-carrier protein] => 3-Oxotetradecanoyl-[acp]. Dodecanoyl-[acyl-carrier protein] + Malonyl-[acyl-carrier protein] <=> 3-Oxotetradecanoyl-[acp] + CO2 + Acyl-carrier protein (R04726, EC 2.3.1.179). Catalysed by 3-oxoacyl-[acyl-carrier-protein] synthase II: WS105_0561.
22) 3-Oxotetradecanoyl-[acp] <=> (3R)-3-Hydroxytetradecanoyl-[acyl-carrier protein]. (3R)-3-Hydroxytetradecanoyl-[acyl-carrier protein] + NADP+ <=> 3-Oxotetradecanoyl-[acp] + NADPH + H+ (R04566, EC 1.1.1.100). Catalysed by 3-oxoacyl-[acyl-carrier protein] reductase: WS105_0562.
23) (3R)-3-Hydroxytetradecanoyl-[acyl-carrier protein] <=> trans-Tetradec-2-enoyl-[acp]. (3R)-3-Hydroxytetradecanoyl-[acyl-carrier protein] <=> trans-Tetradec-2-enoyl-[acp] + H2O (R04568, EC 4.2.1.59). Catalysed by 3-hydroxyacyl-[acyl-carrier-protein] dehydratase: WS105_0559, WS105_0569.
24) trans-Tetradec-2-enoyl-[acp] <=> Tetradecanoyl-[acp]. Tetradecanoyl-[acp] + NAD+ <=> trans-Tetradec-2-enoyl-[acp] + NADH + H+ (R04966, EC 1.3.1.9). Catalysed by enoyl-[acyl-carrier protein] reductase II: WS105_0565.
25) Tetradecanoyl-[acp] + Malonyl-[acyl-carrier protein] => 3-Oxohexadecanoyl-[acp]. Tetradecanoyl-[acp] + Malonyl-[acyl-carrier protein] <=> 3-Oxohexadecanoyl-[acp] + CO2 + Acyl-carrier protein (R04968, EC 2.3.1.179). Catalysed by 3-oxoacyl-[acyl-carrier-protein] synthase II: WS105_0561.
26) 3-Oxohexadecanoyl-[acp] <=> (3R)-3-Hydroxypalmitoyl-[acyl-carrier protein]. (3R)-3-Hydroxypalmitoyl-[acyl-carrier protein] + NADP+ <=> 3-Oxohexadecanoyl-[acp] + NADPH + H+ (R04543, EC 1.1.1.100). Catalysed by 3-oxoacyl-[acyl-carrier protein] reductase: WS105_0562.
27) (3R)-3-Hydroxypalmitoyl-[acyl-carrier protein] <=> trans-Hexadec-2-enoyl-[acp]. (3R)-3-Hydroxypalmitoyl-[acyl-carrier protein] <=> trans-Hexadec-2-enoyl-[acp] + H2O (R04544, EC 4.2.1.59). Catalysed by 3-hydroxyacyl-[acyl-carrier-protein] dehydratase: WS105_0559, WS105_0569.
28) trans-Hexadec-2-enoyl-[acp] <=> Hexadecanoyl-[acp]. Hexadecanoyl-[acp] + NAD+ <=> trans-Hexadec-2-enoyl-[acp] + NADH + H+ (R04969, EC 1.3.1.9). Catalysed by enoyl-[acyl-carrier protein] reductase II: WS105_0565.

Fatty acid biosynthesis, initiation (module M00082, partly present)
1) Acetyl-CoA <=> Malonyl-CoA. ATP + Acetyl-CoA + HCO3- <=> ADP + Orthophosphate + Malonyl-CoA (R00742, EC 6.4.1.2). Catalysed by acetyl-CoA carboxylase, biotin carboxylase subunit: WS105_0558; acetyl-CoA carboxylase carboxyl transferase subunit alpha: WS105_0556; acetyl-CoA carboxylase biotin carboxyl carrier protein: WS105_0560.
2) Malonyl-CoA => Malonyl-[acyl-carrier protein]. Malonyl-CoA + Acyl-carrier protein <=> CoA + Malonyl-[acyl-carrier protein] (R01626, EC 2.3.1.39). Catalysed by [acyl-carrier-protein] S-malonyltransferase: WS105_0563.
3) From the substrate of step 1: Acetyl-CoA => Acetyl-[acyl-carrier protein]. Reaction R01624. No gene is listed for this step.
4) Acetyl-[acyl-carrier protein] + Malonyl-[acyl-carrier protein] => Acetoacetyl-[acp]. Reaction R04355 (WS105_0561), as in step 1 of module M00083.
- Alternative to steps 3-4: Acetyl-CoA + Malonyl-[acyl-carrier protein] => Acetoacetyl-[acp]. Acetyl-CoA + Malonyl-[acyl-carrier protein] <=> Acetoacetyl-[acp] + CoA + CO2 (R10707, EC 2.3.1.180). Catalysed by 3-oxoacyl-[acyl-carrier-protein] synthase III: WS105_0567.

Further reactions
- Acyl-[acyl-carrier protein] + Malonyl-[acyl-carrier protein] => 3-Oxoacyl-[acyl-carrier protein]. Acyl-[acyl-carrier protein] + Malonyl-[acyl-carrier protein] <=> 3-Oxoacyl-[acyl-carrier protein] + CO2 + Acyl-carrier protein (R02768, EC 2.3.1.179). Catalysed by 3-oxoacyl-[acyl-carrier-protein] synthase II: WS105_0561.
- 3-Oxoacyl-[acyl-carrier protein] <=> (3R)-3-Hydroxyacyl-[acyl-carrier protein]. (3R)-3-Hydroxyacyl-[acyl-carrier protein] + NADP+ <=> 3-Oxoacyl-[acyl-carrier protein] + NADPH + H+ (R02767, EC 1.1.1.100). Catalysed by 3-oxoacyl-[acyl-carrier protein] reductase: WS105_0562.
- (3R)-3-Hydroxyacyl-[acyl-carrier protein] <=> trans-2,3-Dehydroacyl-[acyl-carrier protein]. (3R)-3-Hydroxyacyl-[acyl-carrier protein] <=> trans-2,3-Dehydroacyl-[acyl-carrier protein] + H2O (R10208, EC 4.2.1.59). Catalysed by 3-hydroxyacyl-[acyl-carrier-protein] dehydratase: WS105_0559, WS105_0569.
- trans-2,3-Dehydroacyl-[acyl-carrier protein] <=> Acyl-[acyl-carrier protein]. Acyl-[acyl-carrier protein] + NAD+ <=> trans-2,3-Dehydroacyl-[acyl-carrier protein] + NADH + H+ (R01403, EC 1.3.1.9). Catalysed by enoyl-[acyl-carrier protein] reductase II: WS105_0565.
- Hexadecanoyl-[acp] + Malonyl-[acyl-carrier protein] => 3-Oxostearoyl-[acp]. Hexadecanoyl-[acp] + Malonyl-[acyl-carrier protein] <=> 3-Oxostearoyl-[acp] + Acyl-carrier protein + CO2 (R07762, EC 2.3.1.179). Catalysed by 3-oxoacyl-[acyl-carrier-protein] synthase II: WS105_0561.
- 3-Oxostearoyl-[acp] <=> (3R)-3-Hydroxyoctadecanoyl-[acyl-carrier protein]. 3-Oxostearoyl-[acp] + NADPH + H+ <=> (3R)-3-Hydroxyoctadecanoyl-[acyl-carrier protein] + NADP+ (R07763, EC 1.1.1.100). Catalysed by 3-oxoacyl-[acyl-carrier protein] reductase: WS105_0562.
- (3R)-3-Hydroxyoctadecanoyl-[acyl-carrier protein] <=> (2E)-Octadecenoyl-[acp]. (3R)-3-Hydroxyoctadecanoyl-[acyl-carrier protein] <=> (2E)-Octadecenoyl-[acp] + H2O (R07764, EC 2.3.1.-, 4.2.1.-). Catalysed by 3-hydroxyacyl-[acyl-carrier-protein] dehydratase: WS105_0559, WS105_0569.
- (2E)-Octadecenoyl-[acp] <=> Octadecanoyl-[acyl-carrier protein]. (2E)-Octadecenoyl-[acp] + NADH + H+ <=> Octadecanoyl-[acyl-carrier protein] + NAD+ (R07765, EC 1.3.1.9). Catalysed by enoyl-[acyl-carrier protein] reductase II: WS105_0565.

Other genes on the map
- WS105_0557: Acetyl-coenzyme
- WS105_0330: Acyl carrier protein [K02078]
- WS105_0566: Acyl carrier protein [K02078]

Modules complete in this genome
- Fatty acid biosynthesis, elongation (M00083)
